A KEGG organism pathway
Organism: Mycobacterium marinum E11 (Prokaryotes > Bacteria > Actinomycetota > Mycobacterium)
Genes are placed on KEGG's reference pathway by orthology. The organism may not use every step.

Reactions
  OPC8-CoA => trans-2-Enoyl-OPC8-CoA. OPC8-CoA + FAD <=> trans-2-Enoyl-OPC8-CoA + FADH2 (R07888, EC 1.3.3.6). Catalysed by acyl-CoA oxidase: MMARE11_35380.
  3-Oxo-OPC8-CoA => OPC6-CoA. OPC6-CoA + Acetyl-CoA <=> CoA + 3-Oxo-OPC8-CoA (R07891, EC 2.3.1.16). Catalysed by acetyl-CoA acyltransferase: ltp1_1 (MMARE11_01290), fadA6_4 (MMARE11_12830), ltp1 (MMARE11_18460), fadA6_3 (MMARE11_41320), fadA6_2 (MMARE11_45680), fadA5 (MMARE11_48430), fadA6_1 (MMARE11_48600).
  OPC6-CoA => trans-2-Enoyl-OPC6-CoA. OPC6-CoA + FAD <=> trans-2-Enoyl-OPC6-CoA + FADH2 (R07892, EC 1.3.3.6). Catalysed by acyl-CoA oxidase: MMARE11_35380.
  3-Oxo-OPC6-CoA => OPC4-CoA. OPC4-CoA + Acetyl-CoA <=> CoA + 3-Oxo-OPC6-CoA (R07895, EC 2.3.1.16). Catalysed by acetyl-CoA acyltransferase: ltp1_1, fadA6_4, ltp1, fadA6_3, fadA6_2, fadA5, fadA6_1.
  OPC4-CoA => trans-2-Enoyl-OPC4-CoA. OPC4-CoA + FAD <=> trans-2-Enoyl-OPC4-CoA + FADH2 (R07896, EC 1.3.3.6). Catalysed by acyl-CoA oxidase: MMARE11_35380.
  3-Oxo-OPC4-CoA => (+)-7-Isojasmonic acid CoA. (+)-7-Isojasmonic acid CoA + Acetyl-CoA <=> CoA + 3-Oxo-OPC4-CoA (R07899, EC 2.3.1.16). Catalysed by acetyl-CoA acyltransferase: ltp1_1, fadA6_4, ltp1, fadA6_3, fadA6_2, fadA5, fadA6_1.

Compounds on the reference map, across all species
Phosphatidylcholine; (9S,13S,15Z)-12-Oxophyto-10,15-dienoate; (9Z,15Z)-(13S)-12,13-Epoxyoctadeca-9,11,15-trienoic acid; (9S,13S,15Z)-12-Oxo-10,11-dihydrophyto-15-enoate; 13(S)-HPOT; (9Z,12Z,15Z)-Octadecatrienoic acid; (-)-Jasmonic acid; 3-Hexenol; Methyl jasmonate; Stearidonic acid; Traumatic acid; Traumatin; 3-Hexenal; 12-Oxo-9(Z)-dodecenoic acid; 13(S)-HOT; (+)-7-Isojasmonic acid; (+)-7-Isomethyljasmonate; Etherolenic acid; Colnelenic acid; 9(S)-HPOT; 9-Oxononanoic acid; 3,6-Nonadienal; 9,10-EOT; 10-OPDA; 9(S)-HOT; OPC8-CoA; trans-2-Enoyl-OPC8-CoA; 3-Oxo-OPC8-CoA; OPC6-CoA; trans-2-Enoyl-OPC6-CoA; 3-Oxo-OPC6-CoA; OPC4-CoA; trans-2-Enoyl-OPC4-CoA; 3-Oxo-OPC4-CoA; (+)-7-Isojasmonic acid CoA; 2(R)-HPOT; 2(R)-HOT; Heptadecatrienal; Norlinolenic acid; Volicitin; 17-Hydroxylinolenic acid; (3Z)-Hex-3-en-1-yl acetate; 9-Hydroxy-12-oxo-10(E),15(Z)-octadecadienoic acid; 9-Hydroxy-12-oxo-15(Z)-octadecenoic acid

This pathway is alpha-Linolenic acid metabolism - Mycobacterium marinum E11.
KEGG pathway mmae00592
Class: Metabolism > Lipid metabolism
